One subsystem of AGORA2 Escherichia coli 99 0839, a genome-scale metabolic model of Escherichia coli 99 0839, version 2.01: 4 reactions and 8 genes.

1. geranyl-diphosphate diphosphate-lyase [(3R)-linalool-forming]
   Geranyl diphosphate + H2O ⇌ (3R)-Linalool + Diphosphate  (cytosol)
   Genes: WP_000424181.1 or BC42_RS18050

2. geranial:NAD+ oxidoreductase
   H2O + NAD+ + trans-Citral ⇌ Geranic acid + 2 H+ + NADH  (cytosol)
   Genes: WP_000799956.1 or BC42_RS04970

3. 3-hydroxy-5-methylhex-4-enoyl-CoA:NAD+ oxidoreductase
   3-Hydroxy-5-methylhex-4-enoyl-CoA + NAD+ ⇌ 5-Methyl-3-oxo-4-hexenoyl-CoA + H+ + NADH  (cytosol)
   Genes: BC42_RS09765 or BC42_RS02855

4. 3-hydroxy-3-(4-methylpent-3-en-1-yl)glutaryl-CoA acetate-lyase
   3-Hydroxy-3-(4-methylpent-3-en-1-yl)glutaryl-CoA ⇌ 7-Methyl-3-oxo-6-octenoyl-CoA + Acetate  (cytosol)
   Genes: BC42_RS06080 or WP_000224714.1

Genes: WP_000424181.1, BC42_RS18050, WP_000799956.1, BC42_RS04970, BC42_RS09765, BC42_RS02855, BC42_RS06080, WP_000224714.1

Subsystem: Geraniol degradation